Sphingolipid metabolism in Bifidobacteriaceae bacterium NR016
Subsystem of 2026093.4 (emmamglass/bacterialvaginosis_interactions), a genome-scale metabolic model of Bifidobacteriaceae bacterium NR016. It holds 3 reactions and 2 genes.
The model file names no subsystems; reactions are grouped by the subsystem or pathway that their identifiers have in BiGG, VMH, KEGG or MetaCyc, so a group may be only a fragment of its pathway.
Gene identifiers with a prefix, such as vir:X953_15095, appear to be sequence matches in KEGG and can belong to other species.

reaction | equation | compartment | EC | gene rule | PMID
rxn06798_c: Sulfatide sulfohydrolase | Sulfatide + H2O ⇌ Cerebroside + Sulfate + H+ | cytosol | 3.1.6.1, 3.1.6.8 | vir:X953_15095 | -
rxn15402_c: R06099 | LacCer + H2O ⇌ alpha-D-Galactose + Glucocerebroside | cytosol | 3.2.1.23 | bbf:BBB_0459 | -
rxn00948_c: Palmitoyl-CoA:L-serine C-palmitoyltransferase (decarboxylating) | L-Serine + H+ + Palmitoyl-CoA ⇌ 3-Dehydrosphinganine + CoA + CO2 | cytosol | 2.3.1.50 | - | -